Streptomyces coelicolor A3(2) (jmcamza/biotech-strains-gems): Transport, Inner Membrane
Organism: Streptomyces coelicolor
162 reactions and 96 genes.
The model file names no subsystems; reactions are grouped by the subsystem or pathway that their identifiers have in BiGG, VMH, KEGG or MetaCyc, so a group may be only a fragment of its pathway.

- 1,2-Diacyl-sn-glycerol (ditetradec-7-enoyl, n-C14:1) [periplasm] → 1,2-Diacyl-sn-glycerol (ditetradec-7-enoyl, n-C14:1) [cytosol]. 1,2 diacylglycerol transport via flipping (periplasm to cytoplasm, n-C14:1), no gene assigned.
- 1,2-Diacyl-sn-glycerol (dihexadecanoyl, n-C16:0) [periplasm] → 1,2-Diacyl-sn-glycerol (dihexadecanoyl, n-C16:0) [cytosol]. 1,2 diacylglycerol transport via flipping (periplasm to cytoplasm, n-C16:0), no gene assigned.
- 1,2-Diacyl-sn-glycerol (dihexadec-9-enoyl, n-C16:1) [periplasm] → 1,2-Diacyl-sn-glycerol (dihexadec-9-enoyl, n-C16:1) [cytosol]. 1,2 diacylglycerol transport via flipping (periplasm to cytoplasm, n-C16:1), no gene assigned.
- 1,2-Diacyl-sn-glycerol (dioctadecanoyl, n-C18:0) [periplasm] → 1,2-Diacyl-sn-glycerol (dioctadecanoyl, n-C18:0) [cytosol]. 1,2 diacylglycerol transport via flipping (periplasm to cytoplasm, n-C18:0), no gene assigned.
- (S)-Propane-1,2-diol [periplasm] ⇌ (S)-Propane-1,2-diol [cytosol]. (S)-Propane-1,2-diol facilitated transport (periplasm), encoded by NP_628239.1.
- 2-Acyl-sn-glycero-3-phosphoethanolamine (n-C12:0) [periplasm] → 2-Acyl-sn-glycero-3-phosphoethanolamine (n-C12:0) [cytosol]. 2-Acyl-sn-glycero-3-phosphoethanolamine (n-C12:0) transporter via facilitated diffusion (periplasm), no gene assigned.
- 2-Acyl-sn-glycero-3-phosphoethanolamine (n-C14:0) [periplasm] → 2-Acyl-sn-glycero-3-phosphoethanolamine (n-C14:0) [cytosol]. 2-Acyl-sn-glycero-3-phosphoethanolamine (n-C14:0) transporter via facilitated diffusion (periplasm), no gene assigned.
- 2-Acyl-sn-glycero-3-phosphoethanolamine (n-C14:1) [periplasm] → 2-Acyl-sn-glycero-3-phosphoethanolamine (n-C14:1) [cytosol]. 2-Acyl-sn-glycero-3-phosphoethanolamine (n-C14:1) transporter via facilitated diffusion (periplasm), no gene assigned.
- 2-Acyl-sn-glycero-3-phosphoethanolamine (n-C16:0) [periplasm] → 2-Acyl-sn-glycero-3-phosphoethanolamine (n-C16:0) [cytosol]. 2-Acyl-sn-glycero-3-phosphoethanolamine (n-C16:0) transporter via facilitated diffusion (periplasm), no gene assigned.
- 2-Acyl-sn-glycero-3-phosphoethanolamine (n-C16:1) [periplasm] → 2-Acyl-sn-glycero-3-phosphoethanolamine (n-C16:1) [cytosol]. 2-Acyl-sn-glycero-3-phosphoethanolamine (n-C16:1) transporter via facilitated diffusion (periplasm), no gene assigned.
- 2-Acyl-sn-glycero-3-phosphoethanolamine (n-C18:0) [periplasm] → 2-Acyl-sn-glycero-3-phosphoethanolamine (n-C18:0) [cytosol]. 2-Acyl-sn-glycero-3-phosphoethanolamine (n-C18:0) transporter via facilitated diffusion (periplasm), no gene assigned.
- 2-Acyl-sn-glycero-3-phosphoethanolamine (n-C18:1) [periplasm] → 2-Acyl-sn-glycero-3-phosphoethanolamine (n-C18:1) [cytosol]. 2-Acyl-sn-glycero-3-phosphoethanolamine (n-C18:1) transporter via facilitated diffusion (periplasm), no gene assigned.
- 2-Acyl-sn-glycero-3-phosphoglycerol (n-C12:0) [periplasm] → 2-Acyl-sn-glycero-3-phosphoglycerol (n-C12:0) [cytosol]. 2-Acyl-sn-glycero-3-phosphoglycerol (n-C12:0) transporter via facilitated diffusion (periplasm), no gene assigned.
- 2-Acyl-sn-glycero-3-phosphoglycerol (n-C14:0) [periplasm] → 2-Acyl-sn-glycero-3-phosphoglycerol (n-C14:0) [cytosol]. 2-Acyl-sn-glycero-3-phosphoglycerol (n-C14:0) transporter via facilitated diffusion (periplasm), no gene assigned.
- 2-Acyl-sn-glycero-3-phosphoglycerol (n-C14:1) [periplasm] → 2-Acyl-sn-glycero-3-phosphoglycerol (n-C14:1) [cytosol]. 2-Acyl-sn-glycero-3-phosphoglycerol (n-C14:1) transporter via facilitated diffusion (periplasm), no gene assigned.
- 2-Acyl-sn-glycero-3-phosphoglycerol (n-C16:0) [periplasm] → 2-Acyl-sn-glycero-3-phosphoglycerol (n-C16:0) [cytosol]. 2-Acyl-sn-glycero-3-phosphoglycerol (n-C16:0) transporter via facilitated diffusion (periplasm), no gene assigned.
- 2-Acyl-sn-glycero-3-phosphoglycerol (n-C16:1) [periplasm] → 2-Acyl-sn-glycero-3-phosphoglycerol (n-C16:1) [cytosol]. 2-Acyl-sn-glycero-3-phosphoglycerol (n-C16:1) transporter via facilitated diffusion (periplasm), no gene assigned.
- 2-Acyl-sn-glycero-3-phosphoglycerol (n-C18:0) [periplasm] → 2-Acyl-sn-glycero-3-phosphoglycerol (n-C18:0) [cytosol]. 2-Acyl-sn-glycero-3-phosphoglycerol (n-C18:0) transporter via facilitated diffusion (periplasm), no gene assigned.
- 2-Acyl-sn-glycero-3-phosphoglycerol (n-C18:1) [periplasm] → 2-Acyl-sn-glycero-3-phosphoglycerol (n-C18:1) [cytosol]. 2-Acyl-sn-glycero-3-phosphoglycerol (n-C18:1) transporter via facilitated diffusion (periplasm), no gene assigned.
- H+ [periplasm] + 2-Dehydro-D-gluconate [periplasm] → H+ [cytosol] + 2-Dehydro-D-gluconate [cytosol]. 2DHGLCNkt tpp, no gene assigned.
- H+ [periplasm] + 3,4-Dihydroxybenzoate [periplasm] ⇌ H+ [cytosol] + 3,4-Dihydroxybenzoate [cytosol]. 3,4DHBZ1t LPAREN pp RPAREN, encoded by NP_628582.1.
- H+ [periplasm] + 3-Methylbutanoic acid [periplasm] → H+ [cytosol] + 3-Methylbutanoic acid [cytosol]. H+/Isovalerate symport (periplasm), encoded by NP_625507.1.
- Sodium [periplasm] + 3-Methylbutanoic acid [periplasm] → Sodium [cytosol] + 3-Methylbutanoic acid [cytosol]. Na+/Isovalerate symport (periplasm), encoded by NP_625507.1.
- H+ [periplasm] + 4-Hydroxybenzaldehyde [periplasm] → H+ [cytosol] + 4-Hydroxybenzaldehyde [cytosol]. 4-hydroxybenzoaldehyde transport in via proton symport  (periplasm), no gene assigned.
- H+ [periplasm] + 4-Hydroxyphenylacetate [periplasm] → H+ [cytosol] + 4-Hydroxyphenylacetate [cytosol]. 4 hydroxyphenylacetate transport in via proton symport periplasm, encoded by NP_624893.1 or NP_626779.1 or NP_631040.1.
- 4-Aminobutanoate [periplasm] + H+ [periplasm] → 4-Aminobutanoate [cytosol] + H+ [cytosol]. 4-aminobutyrate transport in via proton symport (periplasm), encoded by NP_626864.1 or NP_626867.1.
- Acetate [periplasm] + H+ [periplasm] ⇌ Acetate [cytosol] + H+ [cytosol]. Acetate reversible transport via proton symport (periplasm), encoded by NP_625507.1.
- Acetate [periplasm] + Sodium [periplasm] ⇌ Acetate [cytosol] + Sodium [cytosol]. Na+/Acetate symport (periplasm), encoded by NP_625507.1.
- Adenine [periplasm] + H+ [periplasm] ⇌ Adenine [cytosol] + H+ [cytosol]. Adenine transport via proton symport (reversible) (periplasm), encoded by NP_628505.1.
- 2-Oxoglutarate [periplasm] + H+ [periplasm] ⇌ 2-Oxoglutarate [cytosol] + H+ [cytosol]. 2-oxoglutarate reversible transport via symport (periplasm), encoded by NP_630764.1.
- ATP [cytosol] + H2O [cytosol] + D-Alanyl-D-alanine [periplasm] → ADP [cytosol] + D-Alanyl-D-alanine [cytosol] + H+ [cytosol] + Phosphate [cytosol]. D-alanyl-D-alanine (DalaDala) transport via ABC system (periplasm), encoded by NP_629269.1 and NP_629270.1 and NP_629842.1 and NP_631608.1 and NP_733672.1.
- Allantoin [periplasm] + H+ [periplasm] ⇌ Allantoin [cytosol] + H+ [cytosol]. Allantoin transport in via proton symport (periplasm), encoded by NP_631546.1.
- Phosphoenolpyruvate [cytosol] + L-Ascorbate [periplasm] → L-ascorbate-6-phosphate [cytosol] + Pyruvate [cytosol]. L-ascorbate transport via PEP:Pyr PTS (periplasm), no gene assigned.
- H+ [periplasm] + Pyruvate [periplasm] ⇌ H+ [cytosol] + Pyruvate [cytosol]. Pyruvate reversible transport via proton symport (periplasm), encoded by NP_625507.1.
- L-Asparagine [periplasm] + H+ [periplasm] ⇌ L-Asparagine [cytosol] + H+ [cytosol]. L-asparagine reversible transport via proton symport (periplasm), encoded by NP_630807.1.
- Arsenite [cytosol] + Sodium [periplasm] → Sodium [cytosol] + Arsenite [periplasm]. Arsenite transporter via sodium antiport (periplasm), encoded by NP_627890.1.
- Arsenite [cytosol] + ATP [cytosol] + H2O [cytosol] → ADP [cytosol] + H+ [cytosol] + Phosphate [cytosol] + Arsenite [periplasm]. Arsenite efflux via ATP hydrolysis (periplasm) (EC 3.6.3.16), encoded by NP_631420.1.
- L-Aspartate [periplasm] + H+ [periplasm] → L-Aspartate [cytosol] + H+ [cytosol]. L-aspartate transport in via proton symport (periplasm), encoded by NP_628662.1.
- ATP [cytosol] + H2O [cytosol] + Butanesulfonate [periplasm] → ADP [cytosol] + Butanesulfonate [cytosol] + H+ [cytosol] + Phosphate [cytosol]. Butanesulfonate transport via ABC system (periplasm), encoded by NP_630202.1 and NP_630203.1 and NP_630204.1.
- Butyrate (n-C4:0) [periplasm] + H+ [periplasm] ⇌ Butyrate (n-C4:0) [cytosol] + H+ [cytosol]. Butyrate transport via proton symport, reversible (periplasm), encoded by NP_625507.1.
- Butyrate (n-C4:0) [periplasm] + Sodium [periplasm] → Butyrate (n-C4:0) [cytosol] + Sodium [cytosol]. Butyrate transport via sodium symport (periplasm), encoded by NP_625507.1.
- H+ [periplasm] + Benzyl alcohol [periplasm] → H+ [cytosol] + Benzyl alcohol [cytosol]. Benzyl alcohol transport in via proton symport (periplasm), no gene assigned.
- H+ [periplasm] + Benzoate [periplasm] → H+ [cytosol] + Benzoate [cytosol]. Benzoate transport in via proton symport (periplasm), encoded by NP_631484.1.
- ATP [cytosol] + H2O [cytosol] + Calcium [periplasm] → ADP [cytosol] + Calcium [cytosol] + H+ [cytosol] + Phosphate [cytosol]. Calcium transport via ABC system (periplasm) (EC 3.6.3.8), encoded by NP_628503.1.
- Phosphoenolpyruvate [cytosol] + Cellobiose [extracellular space] → Pyruvate [cytosol] + 6pgg c [cytosol]. Cellobiose transport via PEPPyr PTS, no gene assigned.
- ATP [cytosol] + H2O [cytosol] + Cys-Gly [periplasm] → ADP [cytosol] + Cys-Gly [cytosol] + H+ [cytosol] + Phosphate [cytosol]. L-Cysteinylglycine (Cys-Gly) transport via ABC system (periplasm), encoded by NP_629269.1 and NP_629270.1 and NP_629842.1 and NP_631608.1 and NP_733672.1.
- CO2 [periplasm] ⇌ CO2 [cytosol]. CO2 transporter via diffusion (periplasm), spontaneous (no gene).
- D-Carnitine [periplasm] + H+ [periplasm] ⇌ D-Carnitine [cytosol] + H+ [cytosol]. D-carnitine outward transport (H+ antiport), encoded by NP_626583.1.
- L-Carnitine [periplasm] + H+ [periplasm] ⇌ L-Carnitine [cytosol] + H+ [cytosol]. L-carnitine outward transport (H+ antiport), encoded by NP_626583.1.
- ATP [cytosol] + H2O [cytosol] + Crotonobetaine [periplasm] → ADP [cytosol] + Crotonobetaine [cytosol] + H+ [cytosol] + Phosphate [cytosol]. Crotonobetaine transport via ABC system (periplasm), no gene assigned.
- Crotonobetaine [periplasm] + H+ [periplasm] ⇌ Crotonobetaine [cytosol] + H+ [cytosol]. Cronobetaine outward transport (H+ antiport), encoded by NP_626583.1.
- ATP [cytosol] + H2O [cytosol] + Cu2+ [periplasm] → ADP [cytosol] + Cu2+ [cytosol] + H+ [cytosol] + Phosphate [cytosol]. Copper transport via ABC system (periplasm) (EC 3.6.3.4), encoded by NP_624792.1 and NP_624794.1 and NP_628325.1.
- Cytidine [periplasm] + H+ [periplasm] ⇌ Cytidine [cytosol] + H+ [cytosol]. Cytidine transport in via proton symport (periplasm), no gene assigned.
- D-Alanine [periplasm] + H+ [periplasm] → D-Alanine [cytosol] + H+ [cytosol]. D-alanine transport in via proton symport (periplasm), no gene assigned.
- Deoxycytidine [periplasm] + H+ [periplasm] → Deoxycytidine [cytosol] + H+ [cytosol]. Deoxycytidine transport in via proton symport (periplasm), no gene assigned.
- H+ [periplasm] + D-Lactate [periplasm] ⇌ H+ [cytosol] + D-Lactate [cytosol]. D-lactate transport via proton symport (periplasm), encoded by NP_627251.1.
- Ethanol [periplasm] ⇌ Ethanol [cytosol]. Ethanol reversible transport via diffusion (periplasm), spontaneous (no gene).
- GTP [cytosol] + H2O [cytosol] + Fe2+ [periplasm] → Fe2+ [cytosol] + GDP [cytosol] + H+ [cytosol] + Phosphate [cytosol]. Iron (II) transport via ABC system (GTP) (periplasm), encoded by NP_626832.1.
- GTP [cytosol] + H2O [cytosol] + Fe3+ [periplasm] → Fe3+ [cytosol] + GDP [cytosol] + H+ [cytosol] + Phosphate [cytosol]. Iron (III) transport via ABC system (GTP) (periplasm), encoded by NP_626832.1.
- ATP [cytosol] + Enterochelin [cytosol] + H2O [cytosol] → ADP [cytosol] + H+ [cytosol] + Phosphate [cytosol] + Enterochelin [periplasm]. Enterochelin transport2 via ABC system periplasm, encoded by NP_626994.1.
- Enterochelin [cytosol] + H+ [periplasm] → H+ [cytosol] + Enterochelin [periplasm]. Enterochelin transport (secretion), encoded by NP_626512.1.
- ATP [cytosol] + H2O [cytosol] + Sn-Glycero-3-phosphocholine [periplasm] → ADP [cytosol] + Sn-Glycero-3-phosphocholine [cytosol] + H+ [cytosol] + Phosphate [cytosol]. Sn-glycerol-3-phosphocholine transport via ABC system (periplasm), encoded by NP_625249.1 and NP_625981.1 and NP_627026.1 and NP_631600.1.
- ATP [cytosol] + H2O [cytosol] + Sn-Glycero-3-phosphoethanolamine [periplasm] → ADP [cytosol] + Sn-Glycero-3-phosphoethanolamine [cytosol] + H+ [cytosol] + Phosphate [cytosol]. Sn-glycerol-3-phosphoethanolamine transport via ABC system (periplasm), encoded by NP_625249.1 and NP_625981.1 and NP_627026.1 and NP_631600.1.
- ATP [cytosol] + H2O [cytosol] + Glycerophosphoglycerol [periplasm] → ADP [cytosol] + Glycerophosphoglycerol [cytosol] + H+ [cytosol] + Phosphate [cytosol]. Sn-glycerol-3-phosphoglycerol transport via ABC system (periplasm), encoded by NP_625249.1 and NP_625981.1 and NP_627026.1 and NP_631600.1.
- D-Galactose [periplasm] + H+ [periplasm] → D-Galactose [cytosol] + H+ [cytosol]. D-galactose transport in via proton symport (periplasm), encoded by NP_629651.1.
- D-Galacturonate [periplasm] + H+ [periplasm] ⇌ D-Galacturonate [cytosol] + H+ [cytosol]. D-galacturonate transport via proton symport, reversible (periplasm), encoded by NP_626023.1.
- D-Gluconate [periplasm] + H+ [periplasm] ⇌ D-Gluconate [cytosol] + H+ [cytosol]. D-gluconate transport via proton symport, reversible (periplasm), encoded by NP_629143.1 or NP_733541.1.
- D-Glucose [periplasm] + H+ [periplasm] → D-Glucose [cytosol] + H+ [cytosol]. D-glucose transport in via proton symport (periplasm), encoded by NP_629651.1 or NP_631212.1.
- D-Glucuronate [periplasm] + H+ [periplasm] ⇌ D-Glucuronate [cytosol] + H+ [cytosol]. D-glucuronate transport via proton symport, reversible (periplasm), encoded by NP_626023.1.
- L-Glutamate [periplasm] + H+ [periplasm] ⇌ L-Glutamate [cytosol] + H+ [cytosol]. L-glutamate transport via proton symport, reversible (periplasm), encoded by NP_628662.1.
- Glycine betaine [periplasm] + H+ [periplasm] → Glycine betaine [cytosol] + H+ [cytosol]. Glycine betaine transport via proton symport (periplasm), encoded by NP_626583.1.
- ATP [cytosol] + H2O [cytosol] + Glycerol 3-phosphate [periplasm] → ADP [cytosol] + Glycerol 3-phosphate [cytosol] + H+ [cytosol] + Phosphate [cytosol]. Sn-Glycerol 3-phosphate transport via ABC system (periplasm) (EC 3.6.3.20), encoded by NP_625249.1 and NP_625981.1 and NP_627026.1 and NP_631600.1.
- Glycolate [periplasm] + H+ [periplasm] ⇌ Glycolate [cytosol] + H+ [cytosol]. Glycolate transport via proton symport, reversible (periplasm), encoded by NP_627251.1.
- Glycerol [cytosol] ⇌ Glycerol [periplasm]. Glycerol transport via channel (periplasm), encoded by NP_628239.1 (can also be spontaneous).
- Guanosine [periplasm] + H+ [periplasm] → Guanosine [cytosol] + H+ [cytosol]. Guanosine transport in via proton symport (periplasm), no gene assigned.
- Guanine [periplasm] + H+ [periplasm] → Guanine [cytosol] + H+ [cytosol]. Guanine transport in via proton symport (periplasm), encoded by NP_630277.1.
- H2O [periplasm] ⇌ H2O [cytosol]. H2O transport via diffusion (periplasm), spontaneous (no gene).
- H+ [periplasm] + Hexanoate (n-C6:0) [periplasm] ⇌ H+ [cytosol] + Hexanoate (n-C6:0) [cytosol]. Hexanoate transport via proton symport, reversible (periplasm), no gene assigned.
- ATP [cytosol] + H2O [cytosol] + L-Histidine [periplasm] → ADP [cytosol] + H+ [cytosol] + L-Histidine [cytosol] + Phosphate [cytosol]. L-histidine transport via ABC system (periplasm) (EC 3.6.3.21), encoded by NP_629404.1 and NP_629405.1.
- H+ [periplasm] + Hypoxanthine [periplasm] → H+ [cytosol] + Hypoxanthine [cytosol]. Hypoxanthine transport in via proton symport (periplasm), encoded by NP_630277.1.
- H+ [periplasm] + Isocitrate [periplasm] ⇌ H+ [cytosol] + Isocitrate [cytosol]. ICITt kt, encoded by NP_625984.1.
- ATP [cytosol] + H2O [cytosol] + L-Isoleucine [periplasm] → ADP [cytosol] + H+ [cytosol] + L-Isoleucine [cytosol] + Phosphate [cytosol]. L-isoleucine transport via ABC system (periplasm), encoded by (NP_626269.1 and NP_626270.1 and NP_626271.1 and NP_626272.1 and NP_631240.1) or (NP_626272.1 and NP_626273.1 and NP_631241.1 and NP_631242.1 and NP_631243.1).
- Myo-Inositol [periplasm] + Sodium [periplasm] → Myo-Inositol [cytosol] + Sodium [cytosol]. Na+/myo-inositol symporter (periplasm), encoded by NP_627356.1.
- ATP [cytosol] + H2O [cytosol] + KDO(2)-lipid IV(A) [cytosol] → ADP [cytosol] + H+ [cytosol] + Phosphate [cytosol] + KDO(2)-lipid IV(A) [periplasm]. KDO(2)-lipid IV A transport via ABC system (periplasm), encoded by NP_626706.1.
- Lactose [cytosol] + H+ [periplasm] → H+ [cytosol] + Lactose [periplasm]. Lactose transport via proton aniport (periplasm), encoded by NP_624429.1.
- ATP [cytosol] + H2O [cytosol] + L-Leucine [periplasm] → ADP [cytosol] + H+ [cytosol] + L-Leucine [cytosol] + Phosphate [cytosol]. L-leucine transport via ABC system (periplasm), encoded by (NP_625012.1 and NP_626270.1 and NP_626272.1 and NP_631240.1) or (NP_626269.1 and NP_626270.1 and NP_626271.1 and NP_626272.1 and NP_631240.1) or (NP_626272.1 and NP_626273.1 and NP_631241.1 and NP_631242.1 and NP_631243.1).
- H+ [periplasm] + L-Lactate [periplasm] ⇌ H+ [cytosol] + L-Lactate [cytosol]. L-lactate reversible transport via proton symport (periplasm), encoded by NP_627251.1.
- ATP [cytosol] + H2O [cytosol] + Maltohexaose [periplasm] → ADP [cytosol] + H+ [cytosol] + Maltohexaose [cytosol] + Phosphate [cytosol]. Maltohexaose transport via ABC system (periplasm), encoded by NP_627685.1 and NP_629380.1 and NP_630041.1 and NP_630680.1.
- Methanol [periplasm] ⇌ Methanol [cytosol]. Methanol reversible transport via diffusion (periplasm), spontaneous (no gene).
- ATP [cytosol] + H2O [cytosol] + Methanesulfonate [periplasm] → ADP [cytosol] + H+ [cytosol] + Methanesulfonate [cytosol] + Phosphate [cytosol]. Methanesulfonate transport via ABC system (periplasm), encoded by NP_630202.1 and NP_630203.1 and NP_630204.1.
- Formate [cytosol] + Oxalate [periplasm] ⇌ Oxalate [cytosol] + Formate [periplasm]. Oxalate:Formate antiporter (periplasm), encoded by NP_630644.1.
- ATP [cytosol] + H2O [cytosol] + 1,2-didodecanoyl-sn-glycerol 3-phosphate [cytosol] → ADP [cytosol] + H+ [cytosol] + Phosphate [cytosol] + 1,2-didodecanoyl-sn-glycerol 3-phosphate [periplasm]. Phosphatidate transport via ABC system (n-C12:0, periplasm), encoded by NP_626706.1.
- ATP [cytosol] + H2O [cytosol] + 1,2-ditetradecanoyl-sn-glycerol 3-phosphate [cytosol] → ADP [cytosol] + H+ [cytosol] + Phosphate [cytosol] + 1,2-ditetradecanoyl-sn-glycerol 3-phosphate [periplasm]. Phosphatidate transport via ABC system (n-C14:0, periplasm), encoded by NP_626706.1.
- ATP [cytosol] + H2O [cytosol] + 1,2-ditetradec-7-enoyl-sn-glycerol 3-phosphate [cytosol] → ADP [cytosol] + H+ [cytosol] + Phosphate [cytosol] + 1,2-ditetradec-7-enoyl-sn-glycerol 3-phosphate [periplasm]. Phosphatidate transport via ABC system (n-C14:1, periplasm), encoded by NP_626706.1.
- ATP [cytosol] + H2O [cytosol] + 1,2-dihexadec-9-enoyl-sn-glycerol 3-phosphate [cytosol] → ADP [cytosol] + H+ [cytosol] + Phosphate [cytosol] + 1,2-dihexadec-9-enoyl-sn-glycerol 3-phosphate [periplasm]. Phosphatidate transport via ABC system (n-C16:1, periplasm), encoded by NP_626706.1.
- ATP [cytosol] + H2O [cytosol] + 1,2-dioctadecanoyl-sn-glycerol 3-phosphate [cytosol] → ADP [cytosol] + H+ [cytosol] + Phosphate [cytosol] + 1,2-dioctadecanoyl-sn-glycerol 3-phosphate [periplasm]. Phosphatidate transport via ABC system (n-C18:0, periplasm), encoded by NP_626706.1.
- ATP [cytosol] + H2O [cytosol] + 1,2-dioctadec-11-enoyl-sn-glycerol 3-phosphate [cytosol] → ADP [cytosol] + H+ [cytosol] + Phosphate [cytosol] + 1,2-dioctadec-11-enoyl-sn-glycerol 3-phosphate [periplasm]. Phosphatidate transport via ABC system (n-C18:1, periplasm), encoded by NP_626706.1.
- Sodium [periplasm] + Phenylacetic acid [periplasm] ⇌ Sodium [cytosol] + Phenylacetic acid [cytosol]. Phenylacetic acid transport via sodium symport MSF, encoded by NP_629950.1.
- ATP [cytosol] + H2O [cytosol] + Phosphatidylethanolamine (didodecanoyl, n-C12:0) [cytosol] → ADP [cytosol] + H+ [cytosol] + Phosphate [cytosol] + Phosphatidylethanolamine (didodecanoyl, n-C12:0) [periplasm]. Phosphatidylethanolamine transport via ABC system (n-C12:0, periplasm), encoded by NP_626706.1 or NP_629587.1.
- ATP [cytosol] + H2O [cytosol] + Phosphatidylethanolamine (ditetradecanoyl, n-C14:0) [cytosol] → ADP [cytosol] + H+ [cytosol] + Phosphate [cytosol] + Phosphatidylethanolamine (ditetradecanoyl, n-C14:0) [periplasm]. Phosphatidylethanolamine transport via ABC system (n-C14:0, periplasm), encoded by NP_626706.1.
- ATP [cytosol] + H2O [cytosol] + Phosphatidylethanolamine (ditetradec-7-enoyl, n-C14:1) [cytosol] → ADP [cytosol] + H+ [cytosol] + Phosphate [cytosol] + Phosphatidylethanolamine (ditetradec-7-enoyl, n-C14:1) [periplasm]. Phosphatidylethanolamine transport via ABC system (n-C14:1, periplasm), encoded by NP_626706.1.
- ATP [cytosol] + H2O [cytosol] + Phosphatidylethanolamine (dihexadecanoyl, n-C16:0) [cytosol] → ADP [cytosol] + H+ [cytosol] + Phosphate [cytosol] + Phosphatidylethanolamine (dihexadecanoyl, n-C16:0) [periplasm]. Phosphatidylethanolamine transport via ABC system (n-C16:0, periplasm), encoded by NP_626706.1 or NP_629587.1.
- ATP [cytosol] + H2O [cytosol] + Phosphatidylethanolamine (dihexadec-9enoyl, n-C16:1) [cytosol] → ADP [cytosol] + H+ [cytosol] + Phosphate [cytosol] + Phosphatidylethanolamine (dihexadec-9enoyl, n-C16:1) [periplasm]. Phosphatidylethanolamine transport via ABC system (n-C16:1, periplasm), encoded by NP_626706.1 or NP_629587.1.
- ATP [cytosol] + H2O [cytosol] + Phosphatidylethanolamine (dioctadecanoyl, n-C18:0) [cytosol] → ADP [cytosol] + H+ [cytosol] + Phosphate [cytosol] + Phosphatidylethanolamine (dioctadecanoyl, n-C18:0) [periplasm]. Phosphatidylethanolamine transport via ABC system (n-C18:0, periplasm), encoded by NP_626706.1 or NP_629587.1.
- ATP [cytosol] + H2O [cytosol] + Phosphatidylethanolamine (dioctadec-11-enoyl, n-C18:1) [cytosol] → ADP [cytosol] + H+ [cytosol] + Phosphate [cytosol] + Phosphatidylethanolamine (dioctadec-11-enoyl, n-C18:1) [periplasm]. Phosphatidylethanolamine transport via ABC system (n-C18:1, periplasm), encoded by NP_626706.1 or NP_629587.1.
- ATP [cytosol] + H2O [cytosol] + Phosphatidylglycerol (didodecanoyl, n-C12:0) [cytosol] → ADP [cytosol] + H+ [cytosol] + Phosphate [cytosol] + Phosphatidylglycerol (didodecanoyl, n-C12:0) [periplasm]. Phosphatidylglycerol transport via ABC system (n-C12:0, periplasm), encoded by NP_626706.1.
- ATP [cytosol] + H2O [cytosol] + Phosphatidylglycerol (ditetradecanoyl, n-C14:0) [cytosol] → ADP [cytosol] + H+ [cytosol] + Phosphate [cytosol] + Phosphatidylglycerol (ditetradecanoyl, n-C14:0) [periplasm]. Phosphatidylglycerol transport via ABC system (n-C14:0, periplasm), encoded by NP_626706.1.
- ATP [cytosol] + H2O [cytosol] + Phosphatidylglycerol (ditetradec-7-enoyl, n-C14:1) [cytosol] → ADP [cytosol] + H+ [cytosol] + Phosphate [cytosol] + Phosphatidylglycerol (ditetradec-7-enoyl, n-C14:1) [periplasm]. Phosphatidylglycerol transport via ABC system (n-C14:1, periplasm), encoded by NP_626706.1.
- ATP [cytosol] + H2O [cytosol] + Phosphatidylglycerol (dihexadecanoyl, n-C16:0) [cytosol] → ADP [cytosol] + H+ [cytosol] + Phosphate [cytosol] + Phosphatidylglycerol (dihexadecanoyl, n-C16:0) [periplasm]. Phosphatidylglycerol transport via ABC system (n-C16:0, periplasm), encoded by NP_626706.1.
- ATP [cytosol] + H2O [cytosol] + Phosphatidylglycerol (dihexadec-9-enoyl, n-C16:1) [cytosol] → ADP [cytosol] + H+ [cytosol] + Phosphate [cytosol] + Phosphatidylglycerol (dihexadec-9-enoyl, n-C16:1) [periplasm]. Phosphatidylglycerol transport via ABC system (n-C16:1, periplasm), encoded by NP_626706.1.
- ATP [cytosol] + H2O [cytosol] + Phosphatidylglycerol (dioctadecanoyl, n-C18:0) [cytosol] → ADP [cytosol] + H+ [cytosol] + Phosphate [cytosol] + Phosphatidylglycerol (dioctadecanoyl, n-C18:0) [periplasm]. Phosphatidylglycerol transport via ABC system (n-C18:0, periplasm), encoded by NP_626706.1.
- ATP [cytosol] + H2O [cytosol] + Phosphatidylglycerol (dioctadec-11-enoyl, n-C18:1) [cytosol] → ADP [cytosol] + H+ [cytosol] + Phosphate [cytosol] + Phosphatidylglycerol (dioctadec-11-enoyl, n-C18:1) [periplasm]. Phosphatidylglycerol transport via ABC system (n-C18:1, periplasm), encoded by NP_626706.1.
- ATP [cytosol] + H2O [cytosol] + Phosphatidylglycerophosphate (ditetradec-7-enoyl, n-C14:1) [cytosol] → ADP [cytosol] + H+ [cytosol] + Phosphate [cytosol] + Phosphatidylglycerophosphate (ditetradec-7-enoyl, n-C14:1) [periplasm]. Phosphatidylglycerophosphate transport via ABC system (n-C14:1, periplasm), encoded by NP_626706.1.
- ATP [cytosol] + H2O [cytosol] + Phosphatidylglycerophosphate (dihexadecanoyl, n-C16:0) [cytosol] → ADP [cytosol] + H+ [cytosol] + Phosphate [cytosol] + Phosphatidylglycerophosphate (dihexadecanoyl, n-C16:0) [periplasm]. Phosphatidylglycerophosphate transport via ABC system (n-C16:0, periplasm), encoded by NP_626706.1 or NP_629587.1.
- ATP [cytosol] + H2O [cytosol] + Phosphatidylglycerophosphate (dihexadec-9-enoyl, n-C16:1) [cytosol] → ADP [cytosol] + H+ [cytosol] + Phosphate [cytosol] + Phosphatidylglycerophosphate (dihexadec-9-enoyl, n-C16:1) [periplasm]. Phosphatidylglycerophosphate transport via ABC system (n-C16:1, periplasm), encoded by NP_626706.1 or NP_629587.1.
- ATP [cytosol] + H2O [cytosol] + Protoheme [cytosol] → ADP [cytosol] + H+ [cytosol] + Phosphate [cytosol] + Protoheme [periplasm]. Protoheme transport via ABC system (periplasm) (EC 3.6.3.41), no gene assigned.
- H2O [cytosol] + Diphosphate [cytosol] → 2 Phosphate [cytosol] + H+ [periplasm]. Inorganic diphosphatase (one proton translocation) (periplasm) (EC 3.6.1.1), encoded by NP_627745.1.
- H+ [periplasm] + Propionate (n-C3:0) [periplasm] → H+ [cytosol] + Propionate (n-C3:0) [cytosol]. H+/Propionate symporter (periplasm), encoded by NP_625507.1.
- Sodium [periplasm] + Propionate (n-C3:0) [periplasm] → Sodium [cytosol] + Propionate (n-C3:0) [cytosol]. Na+/Propionate symporter (periplasm), encoded by NP_625507.1.
- ATP [cytosol] + H2O [cytosol] + L-Prolinylglycine [periplasm] → ADP [cytosol] + H+ [cytosol] + Phosphate [cytosol] + L-Prolinylglycine [cytosol]. L-Prolinylglycine (Pro-Gly) transport via ABC system (periplasm), encoded by NP_629269.1 and NP_629270.1 and NP_629842.1 and NP_631608.1 and NP_733672.1.
- H+ [periplasm] + L-Proline [periplasm] ⇌ H+ [cytosol] + L-Proline [cytosol]. L-proline reversible transport via proton symport (periplasm), encoded by NP_626583.1.
- ATP [cytosol] + H2O [cytosol] + Putrescine [periplasm] → ADP [cytosol] + H+ [cytosol] + Phosphate [cytosol] + Putrescine [cytosol]. Putrescine transport via ABC system (periplasm) (EC 3.6.3.31), encoded by NP_630041.1 or (NP_629788.1 and NP_629797.1 and NP_629798.1 and NP_629799.1) or (NP_629796.1 and NP_629797.1 and NP_629798.1 and NP_629799.1).
- H+ [periplasm] + Putrescine [periplasm] → H+ [cytosol] + Putrescine [cytosol]. Putrescine transport in via proton symport, encoded by NP_629209.1.
- Sodium [periplasm] + Pyruvate [periplasm] → Sodium [cytosol] + Pyruvate [cytosol]. Pyruvate transport via sodium symport, encoded by NP_625507.1.
- ATP [cytosol] + H2O [cytosol] + D-Ribose [periplasm] → ADP [cytosol] + H+ [cytosol] + Phosphate [cytosol] + D-Ribose [cytosol]. D-ribose transport via ABC system (periplasm) (EC 3.6.3.17), encoded by NP_630647.1.
- ATP [cytosol] + H2O [cytosol] + Salmochelin-S4 [cytosol] → ADP [cytosol] + H+ [cytosol] + Phosphate [cytosol] + Salmochelin-S4 [periplasm]. Salmochelin S4 transport via ABC system periplasm, encoded by NP_626994.1.
- Phosphoenolpyruvate [cytosol] + Salicin [periplasm] → Pyruvate [cytosol] + Salicin 6-phosphate [cytosol]. Salicin transport via PEPPyr  periplasm, no gene assigned.
- H+ [periplasm] + Shikimate [periplasm] → H+ [cytosol] + Shikimate [cytosol]. Shikimate transport in via proton symport (periplasm), encoded by NP_625306.1.
- D-tartrate [periplasm] ⇌ D-tartrate [cytosol]. D Tartrate facilitated transport periplasm, no gene assigned.
- ATP [cytosol] + H2O [cytosol] + Taurine [periplasm] → ADP [cytosol] + H+ [cytosol] + Phosphate [cytosol] + Taurine [cytosol]. Taurine transport via ABC system (periplasm) (EC 3.6.3.36), encoded by NP_630202.1 and NP_630203.1 and NP_630204.1.
- H+ [periplasm] + Thymidine [periplasm] ⇌ H+ [cytosol] + Thymidine [cytosol]. Thymidine transport in via proton symport (periplasm), no gene assigned.
- H+ [periplasm] + 4-Hydroxybenzoate [periplasm] ⇌ 4-Hydroxybenzoate [cytosol] + H+ [cytosol]. UHBZ1t LPAREN pp RPAREN, encoded by NP_628582.1.
- H+ [periplasm] + Uracil [periplasm] → H+ [cytosol] + Uracil [cytosol]. Uracil transport in via proton symport (periplasm), encoded by NP_625731.1.
- Urea [periplasm] ⇌ Urea [cytosol]. Urea transport via facilitate diffusion (periplasm), encoded by NP_628239.1.
- H+ [periplasm] + Uridine [periplasm] ⇌ H+ [cytosol] + Uridine [cytosol]. Uridine transport in via proton symport (periplasm), no gene assigned.
- ATP [cytosol] + H2O [cytosol] + L-Valine [periplasm] → ADP [cytosol] + H+ [cytosol] + Phosphate [cytosol] + L-Valine [cytosol]. L-valine transport via ABC system (periplasm), encoded by (NP_626269.1 and NP_626270.1 and NP_626271.1 and NP_626272.1 and NP_631240.1) or (NP_626272.1 and NP_626273.1 and NP_631241.1 and NP_631242.1 and NP_631243.1).
- H+ [periplasm] + Vanillate [periplasm] ⇌ H+ [cytosol] + Vanillate [cytosol]. Vanillateproton symport transport, encoded by NP_629651.1.
- ATP [cytosol] + H2O [cytosol] + D-Xylose [periplasm] → ADP [cytosol] + H+ [cytosol] + Phosphate [cytosol] + D-Xylose [cytosol]. D-xylose transport via ABC system (periplasm), encoded by NP_626650.1 and NP_626651.1 and NP_626652.1.
- H+ [periplasm] + D-Xylose [periplasm] → H+ [cytosol] + D-Xylose [cytosol]. D-xylose transport in via proton symport (periplasm), encoded by NP_627117.1.
- L-Arabinose [periplasm] + H+ [periplasm] ⇌ L-Arabinose [cytosol] + H+ [cytosol]. L-arabinose transport via proton symport (periplasm), encoded by NP_629651.1.
- L-Arabinose [cytosol] + H+ [periplasm] → H+ [cytosol] + L-Arabinose [periplasm]. L-arabinose transport via proton antiport (periplasm), encoded by NP_624429.1.
- ATP [cytosol] + H2O [cytosol] + L-Arginine [periplasm] → ADP [cytosol] + L-Arginine [cytosol] + H+ [cytosol] + Phosphate [cytosol]. L-arginine transport via ABC system (periplasm) (EC 3.6.3.21), encoded by NP_629404.1 and NP_629405.1.
- Agmatine [cytosol] + L-Arginine [periplasm] ⇌ L-Arginine [cytosol] + Agmatine [periplasm]. Arginine/agmatine antiport (periplasm), encoded by NP_630609.1.
- L-Arginine [cytosol] + H+ [periplasm] → H+ [cytosol] + L-Arginine [periplasm]. L-arginine transport out via proton antiport (cytoplasm to periplasm), encoded by NP_631363.1.
- H+ [periplasm] + Arsenate [periplasm] ⇌ Arsenate [cytosol] + H+ [cytosol]. Arsenate reversible transport via symport (periplasm), encoded by NP_628315.1.
- Arsenate [cytosol] + Sodium [periplasm] → Sodium [cytosol] + Arsenate [periplasm]. Arsenate transporter via sodium antiport (periplasm), encoded by NP_627890.1.
- Citrate [cytosol] + H+ [periplasm] → H+ [cytosol] + Citrate [periplasm]. Citrate transport out via proton antiport (periplasm), no gene assigned.
- Citrate [periplasm] + H+ [periplasm] → Citrate [cytosol] + H+ [cytosol]. CITt kt, encoded by NP_625984.1.
- ATP [cytosol] + H2O [cytosol] + L-Cysteine [periplasm] → ADP [cytosol] + L-Cysteine [cytosol] + H+ [cytosol] + Phosphate [cytosol]. L-cysteine uptake via ABC system (periplasm) (EC 3.6.3.21), encoded by NP_627057.1 and NP_629404.1 and NP_629405.1.
- L-Cysteine [cytosol] → L-Cysteine [periplasm]. L-cysteine export via facilitated transport, encoded by NP_626987.1.
- H+ [periplasm] + D Arabinose [periplasm] → H+ [cytosol] + D Arabinose [cytosol]. D-arabinose transport via proton symport (periplasm), encoded by NP_629651.1.
- H+ [periplasm] + D Arabinose [cytosol] → H+ [cytosol] + D Arabinose [periplasm]. D-arabinose transport via proton antiport (periplasm), encoded by NP_624429.1 or NP_627688.1.
- ATP [cytosol] + Reduced glutathione [cytosol] + H2O [cytosol] → ADP [cytosol] + H+ [cytosol] + Phosphate [cytosol] + Reduced glutathione [periplasm]. Glutathione export via ABC system (cytoplasm to periplasm), encoded by NP_629585.1.
- ATP [cytosol] + H2O [cytosol] + Reduced glutathione [periplasm] → ADP [cytosol] + Reduced glutathione [cytosol] + H+ [cytosol] + Phosphate [cytosol]. Reduced glutathione via ABC system (periplasm), encoded by (NP_629612.1 and NP_629613.1 and NP_630219.1 and NP_631607.1) or (NP_629612.1 and NP_630219.1 and NP_631606.1 and NP_631607.1) or (NP_629612.1 and NP_630219.1 and NP_631607.1 and NP_631716.1).
- ATP [cytosol] + H2O [cytosol] + L-Lysine [periplasm] → ADP [cytosol] + H+ [cytosol] + L-Lysine [cytosol] + Phosphate [cytosol]. L-lysine transport via ABC system (periplasm) (EC 3.6.3.21), encoded by NP_629404.1 and NP_629405.1.
- L-Lysine [cytosol] + H+ [periplasm] → H+ [cytosol] + L-Lysine [periplasm]. L-lysine transport out via proton antiport (cytoplasm to periplasm), encoded by NP_631363.1.
- H+ [periplasm] + Melibiose [periplasm] → H+ [cytosol] + Melibiose [cytosol]. Melibiose transport in via symport (periplasm), no gene assigned.
- Melibiose [cytosol] + H+ [periplasm] → H+ [cytosol] + Melibiose [periplasm]. Melibiose transport in via antiport (periplasm), encoded by NP_624429.1.
- ATP [cytosol] + H2O [cytosol] + Spermidine [periplasm] → ADP [cytosol] + H+ [cytosol] + Phosphate [cytosol] + Spermidine [cytosol]. Spermidine transport via ABC system (periplasm) (EC 3.6.3.31), encoded by (NP_629788.1 and NP_629797.1 and NP_629798.1 and NP_629799.1) or (NP_629796.1 and NP_629797.1 and NP_629798.1 and NP_629799.1).
- Spermidine [cytosol] + H+ [periplasm] → H+ [cytosol] + Spermidine [periplasm]. Spermidine transport out via proton antiport (periplasm), encoded by NP_626184.1 or (NP_626184.1 and NP_629357.1).
- ATP [cytosol] + H2O [cytosol] + L-Threonine [periplasm] → ADP [cytosol] + H+ [cytosol] + Phosphate [cytosol] + L-Threonine [cytosol]. L-threonine transport via ABC system (periplasm), encoded by NP_626269.1 and NP_626270.1 and NP_626271.1 and NP_626272.1 and NP_631240.1.
- L-Threonine [cytosol] + H+ [periplasm] → H+ [cytosol] + L-Threonine [periplasm]. L-threonine efflux transport via proton antiport (periplasm), encoded by NP_628543.1.

Genes: NP_628239.1, NP_628582.1, NP_625507.1, NP_624893.1, NP_626779.1, NP_631040.1, NP_626864.1, NP_626867.1, NP_628505.1, NP_630764.1, NP_629269.1, NP_629270.1, NP_629842.1, NP_631608.1, NP_733672.1, NP_631546.1, NP_629651.1, NP_624429.1, NP_629404.1, NP_629405.1, NP_630609.1, NP_631363.1, NP_630807.1, NP_627890.1, NP_631420.1, NP_628315.1, NP_628662.1, NP_630202.1, NP_630203.1, NP_630204.1, NP_631484.1, NP_628503.1, NP_625984.1, NP_626583.1, NP_624792.1, NP_624794.1, NP_628325.1, NP_627057.1, NP_626987.1, NP_627688.1, NP_627251.1, NP_626832.1, NP_626994.1, NP_626512.1, NP_625249.1, NP_625981.1, NP_627026.1, NP_631600.1, NP_626023.1, NP_629143.1, NP_733541.1, NP_631212.1, NP_629585.1, NP_629612.1, NP_629613.1, NP_630219.1, NP_631607.1, NP_631606.1, NP_631716.1, NP_630277.1, NP_626269.1, NP_626270.1, NP_626271.1, NP_626272.1, NP_631240.1, NP_626273.1, NP_631241.1, NP_631242.1, NP_631243.1, NP_627356.1, NP_626706.1, NP_625012.1, NP_627685.1, NP_629380.1, NP_630041.1, NP_630680.1, NP_630644.1, NP_629950.1, NP_629587.1, NP_627745.1, NP_629788.1, NP_629797.1, NP_629798.1, NP_629799.1, NP_629796.1, NP_629209.1, NP_630647.1, NP_625306.1, NP_626184.1, NP_629357.1, NP_628543.1, NP_625731.1, NP_626650.1, NP_626651.1, NP_626652.1, NP_627117.1